Organism: Bos taurus
Category: Metabolic

## Summary
A triglyceride (TG, triacylglycerol, TAG, or triacylglyceride) is an ester derived from glycerol and three fatty acids. Triglycerides are the main constituents of body fat in humans and other animals, as well as vegetable fat. They are also present in the blood to enable the bidirectional transference of adipose fat and blood glucose from the liver, and are a major component of human skin oils (Wikipedia). De novo biosynthesis of triglycerides is also known as the phosphatidic acid pathway, and it is mainly associated with the liver and adipose tissue. All membrane-localized enzymes are coloured dark green in the image. First, dihydroxyacetone phosphate (or glycerone phosphate) from glycolysis is used by the cytosolic enzyme glycerol-3-phosphate dehydrogenase [NAD(+)] to synthesize sn-glycerol 3-phosphate. Second, the mitochondrial outer membrane enzyme glycerol-3-phosphate acyltransferase esterifies an acyl-group to the sn-1 position of sn-glycerol 3-phosphate to form 1-acyl-sn-glycerol 3-phosphate (lysophosphatidic acid or LPA). The next three steps are localized to the endoplasmic reticulum membrane. The enzyme 1-acyl-sn-glycerol-3-phosphate acyltransferase converts LPA into phosphatidic acid (1,2-diacyl-sn-glycerol 3-phosphate) by esterifying an acyl-group to the sn-2 position of the glycerol backbone. Next, magnesium-dependent phosphatidate phosphatase catalyzes the conversion of phosphatidic acid into diacylglycerol. Last, the enzyme diacylglycerol O-acyltransferase synthesizes triacylglycerol from diacylglycerol and a fatty acyl-CoA.

## Reactions and transport
1. NADH + Dihydroxyacetone phosphate + Hydrogen Ion => NAD + Glycerol 3-phosphate; catalysed by Glycerol-3-phosphate dehydrogenase [NAD(+)], cytoplasmic (GPD1)
2. Gondoyl-CoA + Glycerol 3-phosphate => Coenzyme A + LPA(20:1(11Z)/0:0); catalysed by Dihydroxyacetone phosphate acyltransferase (GNPAT)
3. Transport: LPA(20:1(11Z)/0:0) [Mitochondrial Outer Membrane] => LPA(20:1(11Z)/0:0) [Endoplasmic Reticulum Membrane]
4. LPA(20:1(11Z)/0:0) + Meadoyl-CoA => Coenzyme A + PA(20:1(11Z)/20:3(5Z,8Z,11Z)); catalysed by 1-acyl-sn-glycerol-3-phosphate acyltransferase alpha (AGPAT1)
5. Water + PA(20:1(11Z)/20:3(5Z,8Z,11Z)) => DG(20:1(11Z)/20:3(5Z,8Z,11Z)/0:0) + Phosphate; catalysed by Lipin 1 (LPIN1)
6. Docosahexaenoyl-CoA + DG(20:1(11Z)/20:3(5Z,8Z,11Z)/0:0) => Coenzyme A + TG(20:1(11Z)/20:3(5Z,8Z,11Z)/22:6(4Z,7Z,10Z,13Z,16Z,19Z)); catalysed by Diacylglycerol O-acyltransferase 1 (DGAT1)

## Linked pathways
Glycolysis via Dihydroxyacetone phosphate

## Proteins
Glycerol-3-phosphate dehydrogenase [NAD(+)], cytoplasmic (GPD1, Q5EA88); Dihydroxyacetone phosphate acyltransferase (GNPAT, A4IF87); Lipin 1 (LPIN1, E1BPE8); Diacylglycerol O-acyltransferase 1 (DGAT1, Q8MK44); 1-acyl-sn-glycerol-3-phosphate acyltransferase alpha (AGPAT1, Q95JH2)

## Metabolites
Coenzyme A; DG(20:1(11Z)/20:3(5Z,8Z,11Z)/0:0); Dihydroxyacetone phosphate; Docosahexaenoyl-CoA; Glycerol 3-phosphate; Gondoyl-CoA; Hydrogen Ion; LPA(20:1(11Z)/0:0); Meadoyl-CoA; NAD; NADH; PA(20:1(11Z)/20:3(5Z,8Z,11Z)); Phosphate; TG(20:1(11Z)/20:3(5Z,8Z,11Z)/22:6(4Z,7Z,10Z,13Z,16Z,19Z)); Water

Pathway: De Novo Triacylglycerol Biosynthesis TG(20:1(11Z)/20:3(5Z,8Z,11Z)/22:6(4Z,7Z,10Z,13Z,16Z,19Z)) (SMP0076377, PW077393)